# Bacterial secretion system - Methanothermobacter sp. EMTCatA1
KEGG pathway mete03070
Organism: Methanothermobacter sp. EMTCatA1 (Prokaryotes > Archaea > Methanobacteriota > Methanothermobacter)
Derived from the reference map by orthology, which does not show that the pathway is active here.
Class: Environmental Information Processing > Membrane transport

Gram-negative bacteria secrete a wide range of proteins whose functions include biogenesis of organelles, such as pilli and flagella, nutrient acquisition, virulence, and efflux of drugs and other toxins. Six distinct secretion systems have been shown to mediate protein export through the inner and outer membranes of Gram-negative bacteria. These pathways are highly conserved throughout the Gram-negative bacterial species. In Gram-positive bacteria, secreted proteins are commonly translocated across the single membrane by the Sec pathway or the two-arginine (Tat) pathway.

Genes:
  tca_00816: hypothetical protein [K03072]
  tca_00815: hypothetical protein [K03074]
  secY (tca_00026): Protein translocase subunit SecY [K03076]
  ftsY (tca_01557): Signal recognition particle receptor FtsY [K03110]
  ffh (tca_01275): Signal recognition particle protein [K03106; EC 3.6.5.4]
